AGORA2 Streptococcus agalactiae GB00929: Pentose and glucuronate interconversions
Organism: Streptococcus agalactiae GB00929
18 reactions and 23 genes.

1. D-Arabinonate hydro-lyase (ABNTHL)
   D-Arabinonate <-> 2-Dehydro-3-deoxy-D-xylonate + Water  (cytosol)
   Genes: WP_001270889.1

2. L-arabinitol:NADP oxidoreductase (ABTOXy), EC 1.1.1.21
   L-arabinitol + Nicotinamide adenine dinucleotide phosphate <-> L-arabinose + proton + Nicotinamide adenine dinucleotide phosphate - reduced  (cytosol)
   Genes: SAG0362_RS115575

3. L-arabinose isomerase (ARAI), EC 5.3.1.4
   L-arabinose <-> L-Ribulose  (cytosol)
   Genes: SAG0362_RS120290 or SAG0362_RS120120 or WP_001294263.1

4. 2-deoxy-D-gluconate 3-dehydrogenase (DOGDH)
   2-Deoxy-D-gluconate + Nicotinamide adenine dinucleotide <-> 3-Dehydro-2-deoxy-D-gluconate + proton + Nicotinamide adenine dinucleotide - reduced  (cytosol)
   Genes: SAG0362_RS118315

5. D-Gluconate:NAD+ 5-oxidoreductase (GLCNOR)
   D-gluconate + Nicotinamide adenine dinucleotide <-> 5-Dehydro-D-gluconate + proton + Nicotinamide adenine dinucleotide - reduced  (cytosol)
   Genes: WP_000139169.1

6. ATP:D-galacturonate 1-phosphotransferase (GLRNTPT)
   ATP + D-Galacturonate <-> ADP + D-Galacturonate 1-phosphate  (cytosol)
   Genes: udk

7. glucuronate isomerase (D-glucuronate) (GUI1), EC 5.3.1.12
   D-glucuronate <-> D-Fructuronate  (cytosol)
   Genes: WP_000885296.1 or SAG0362_RS113370

8. Mannonate oxidoreductase (MANAO), EC 1.1.1.57
   D-Mannonate + Nicotinamide adenine dinucleotide <-> D-Fructuronate + proton + Nicotinamide adenine dinucleotide - reduced  (cytosol)
   Genes: SAG0362_RS113360

9. glucuronate isomerase (D-galacturonate) (GUI2), EC 5.3.1.12
   D-Galacturonate <-> D-Tagaturonate  (cytosol)
   Genes: SAG0362_RS113370 or WP_000885296.1

10. D-mannonate hydrolyase (MNNH), EC 4.2.1.8
   D-Mannonate -> 2-Dehydro-3-deoxy-D-gluconate + Water  (cytosol)
   Genes: SAG0362_RS113365 or WP_000426045.1

11. 2-dehydro-3-deoxygluconokinase (DDGLK), EC 2.7.1.178, 2.7.1.45
   2-Dehydro-3-deoxy-D-gluconate + ATP -> 2-Dehydro-3-deoxy-D-gluconate 6-phosphate + ADP + proton  (cytosol)
   Genes: (SAG0362_RS118305 or SAG0362_RS113390) or SAG0362_RS112700

12. 2-deoxy-D-gluconate 3-dehydrogenase (DGC3D2)
   2-Dehydro-3-deoxy-D-gluconate + Nicotinamide adenine dinucleotide <-> 2,5-Diketo-3-deoxy-D-gluconate + proton + Nicotinamide adenine dinucleotide - reduced  (cytosol)
   Genes: SAG0362_RS118315

13. L-ribulose-5-phosphate 3-epimerase (RB5PE), EC 5.1.3.22, 5.-.-.-
   L-Ribulose 5-phosphate <-> L-Xylulose 5-phosphate  (cytosol)
   Genes: 1154953.3.628_38.peg

14. L-ribulose-phosphate 4-epimerase (RBP4E), EC 5.1.3.4
   L-Ribulose 5-phosphate <-> D-xylulose 5-phosphate(2-)  (cytosol)
   Genes: WP_001129982.1 or SAG0362_RS118515

15. Rhamnulose-1-phosphate aldolase (xylulose-1-phosphate) (RMPA2), EC 4.1.2.19
   L-Xylulose 1-phosphate -> Dihydroxyacetone phosphate + glycolaldehyde  (cytosol)
   Genes: SAG0362_RS118570

16. UDP galactose:undecaprenyl-phosphate galactose phosphotransferase (UCPGPT)
   Undecaprenyl phosphate + UDP-D-galactose(2-) <-> alpha-D-Galactosyl-diphosphoundecaprenol + UMP  (cytosol)
   Genes: SAG0362_RS117300

17. UDP-glucose 4,6-hydro-lyase (UDP-4-dehydro-6-deoxy-D-glucose-forming) (UDPG46HL)
   UDPglucose <-> Water + UDP-4-dehydro-6-deoxy-D-glucose  (cytosol)
   Genes: WP_000426045.1 or SAG0362_RS113365

18. xylose isomerase (XYLI1), EC 5.3.1.5
   aldehydo-D-xylose <-> D-xylulose  (cytosol)
   Genes: SAG0362_RS115335 or QOR44_RS02235

Genes: WP_001270889.1, SAG0362_RS115575, SAG0362_RS120290, SAG0362_RS120120, WP_001294263.1, SAG0362_RS118305, SAG0362_RS113390, SAG0362_RS112700, SAG0362_RS118315, WP_000139169.1, udk, WP_000885296.1, SAG0362_RS113370, SAG0362_RS113360, SAG0362_RS113365, WP_000426045.1, 1154953.3.628_38.peg, WP_001129982.1, SAG0362_RS118515, SAG0362_RS118570, SAG0362_RS117300, SAG0362_RS115335, QOR44_RS02235